One subsystem of IAI1 (PaulineGHG/aucomana), a genome-scale metabolic model of an organism or community that the file does not name: 11 reactions and 28 genes.

1. anaerobic class I fumarate hydratase (fumarase B)
   (S)-malate <=> H2O + fumarate  (cytosol)
   Genes: (ECIAI1_1662) or (ECIAI1_4352) or (ECIAI1_1663)

2. fumarate reductase (anaerobic)
   an electron-transfer quinone + succinate <=> an electron-transfer quinol + fumarate  (cytosol)
   Genes: (ECIAI1_4390) or (ECIAI1_4391) or (ECIAI1_0698) or (ECIAI1_0109) or (ECIAI1_4388) or (ECIAI1_0696) or (ECIAI1_0697) or (ECIAI1_4389) or (ECIAI1_0695)

3. malate dehydrogenase, (decarboxylating, NAD-requiring) (malic enzyme)
   (S)-malate + NAD+ <=> oxaloacetate + NADH + H+  (cytosol)
   Genes: (ECIAI1_3378) or (ECIAI1_1483) or (ECIAI1_0839) or (ECIAI1_2294) or (ECIAI1_3742)

4. citrate synthase
   acetyl-CoA + H2O + oxaloacetate => citrate + CoA + H+  (cytosol)
   Genes: (ECIAI1_0334) or (ECIAI1_0694)

5. bifunctional aconitate hydratase 2 and 2-methylisocitrate dehydratase
   citrate <=> cis-aconitate + H2O  (cytosol)
   Genes: (ECIAI1_0116) or (ECIAI1_1299) or (ECIAI1_0741)

6. cis-aconitate hydratase
   cis-aconitate + H2O <=> D-threo-isocitrate  (cytosol)
   Genes: (ECIAI1_0116) or (ECIAI1_1299) or (ECIAI1_0741)

7. isocitrate dehydrogenase, specific for NADP+; e14 prophage
   D-threo-isocitrate + NADP+ <=> CO2 + NADPH + 2-oxoglutarate  (cytosol)
   Genes: ECIAI1_1174

8. L-Glutamate:NAD+ oxidoreductase (deaminating)
   L-glutamate + NAD+ + H2O <=> 2-oxoglutarate + ammonium + NADH + H+  (cytosol)
   Genes: predicted_UTI89_C0015_vs_CU928160.2

9. L-threo-3-Methylaspartate carboxy-aminomethylmutase
   (2S, 3S)-3-methylaspartate <=> L-glutamate  (cytosol)
   Genes: ECIAI1_4241

10. methylmalonyl-CoA mutase
   (R)-methylmalonyl-CoA <=> succinyl-CoA  (cytosol)
   Genes: ECIAI1_3037

11. succinyl-CoA synthetase
   succinate + CoA + ATP <=> succinyl-CoA + ADP + phosphate  (cytosol)
   Genes: (ECIAI1_0702) or (ECIAI1_0701)

Subsystem: methylaspartate cycle